One subsystem of ML_bin_13_pep (JianfengLiu1/Biohydrogen_GEMs_iMeta), a genome-scale metabolic model of an organism or community that the file does not name: 21 reactions and 6 genes.
The model file names no subsystems; reactions are grouped by the subsystem or pathway that their identifiers have in BiGG, VMH, KEGG or MetaCyc, so a group may be only a fragment of its pathway.

1. D-alanine-D-alanine dipeptidase, EC 3.4.13.22
   D-Alanyl-D-alanine + H2O → 2 D-Alanine  (cytosol)
   Genes: ML_bin_13_GM001025
   Rhea 20661, 20662; KEGG R07651; MetaNetX MNXR95675

2. Murein L,D-endopeptidase (murein5px3p) (periplasm)
   H2O + Two disacharide linked murein units, pentapeptide corsslinked tripeptide (A2pm->A2pm) (middle of chain) → Two linked disacharide pentapeptide and tripeptide murein units (uncrosslinked, middle of chain)  (periplasm)
   MetaNetX MNXR143243

3. Murein lytic transglycosylase (murein4p3p) (periplasm)
   Two linked disacharide tetrapeptide and tripeptide murein units (uncrosslinked, middle of chain) → N-Acetyl-D-glucosamine(anhydrous)N-Acetylmuramyl-tripeptide + N-Acetyl-D-glucosamine(anhydrous)N-Acetylmuramyl-tetrapeptide  (periplasm)
   Genes: ML_bin_13_GM001622
   MetaNetX MNXR143246

4. N-Acetyl-D-glucosamine(anhydrous)N-Acetylmuramyl-tripeptide amidase (periplasm)
   N-Acetyl-D-glucosamine(anhydrous)N-Acetylmuramyl-tripeptide + H2O → L-alanine-D-glutamate-meso-2,6-diaminoheptanedioate + N-Acetyl-D-glucosamine(anhydrous)N-Acetylmuramic acid  (periplasm)
   Genes: ML_bin_13_GM001753
   MetaNetX MNXR95543

5. Tripeptide (LalaDgluMdap) transport via ABC system (periplasm)
   L-alanine-D-glutamate-meso-2,6-diaminoheptanedioate [periplasm] + ATP [cytosol] + H2O [cytosol] → L-alanine-D-glutamate-meso-2,6-diaminoheptanedioate [cytosol] + ADP [cytosol] + H+ [cytosol] + Phosphate [cytosol]
   Genes: ML_bin_13_GM000714 or ML_bin_13_GM000715
   MetaNetX MNXR94970

6. UDP-N-acetylmuramate:L-alanyl-gamma-D-glutamyl-meso-diaminopimelate ligase
   L-alanine-D-glutamate-meso-2,6-diaminoheptanedioate + ATP + UDP-N-acetylmuramate → ADP + H+ + Phosphate + UDP-N-acetylmuramoyl-L-alanyl-D-gamma-glutamyl-meso-2,6-diaminopimelate  (cytosol)
   MetaNetX MNXR143440

7. GlcNAc-anhMurNAc transport in via proton symport (periplasm)
   N-Acetyl-D-glucosamine(anhydrous)N-Acetylmuramic acid [periplasm] + H+ [periplasm] → N-Acetyl-D-glucosamine(anhydrous)N-Acetylmuramic acid [cytosol] + H+ [cytosol]
   MetaNetX MNXR95555

8. N-Acetyl-D-glucosamine(anhydrous)N-Acetylmuramyl beta -1,4-N-acetylglucosaminidase
   N-Acetyl-D-glucosamine(anhydrous)N-Acetylmuramic acid + H2O → N-Acetyl-D-glucosamine + 1,6-anhydrous-N-Acetylmuramate  (cytosol)
   Genes: ML_bin_13_GM000534
   MetaNetX MNXR95550

9. N-acetylglucosamine kinase, EC 2.7.1.59
   N-Acetyl-D-glucosamine + ATP → N-Acetyl-D-glucosamine 6-phosphate + ADP + H+  (cytosol)
   Rhea 17417, 17418; KEGG R01201; MetaNetX MNXR95249

10. 1,6-anhydrous-N-Acetylmuramate kinase
   1,6-anhydrous-N-Acetylmuramate + ATP + H2O → N-acetylmuramate 6-phosphate + ADP + H+  (cytosol)
   MetaNetX MNXR95840

11. GlcNAc-anhMurNAc tripeptide transport in via proton symport (periplasm)
   N-Acetyl-D-glucosamine(anhydrous)N-Acetylmuramyl-tripeptide [periplasm] + H+ [periplasm] → N-Acetyl-D-glucosamine(anhydrous)N-Acetylmuramyl-tripeptide [cytosol] + H+ [cytosol]
   MetaNetX MNXR95545

12. N-Acetyl-D-glucosamine(anhydrous)N-Acetylmuramyl-tripeptide amidase
   N-Acetyl-D-glucosamine(anhydrous)N-Acetylmuramyl-tripeptide + H2O → L-alanine-D-glutamate-meso-2,6-diaminoheptanedioate + N-Acetyl-D-glucosamine(anhydrous)N-Acetylmuramic acid  (cytosol)
   Genes: ML_bin_13_GM001753
   MetaNetX MNXR95543

13. N-Acetyl-D-glucosamine(anhydrous)N-Acetylmuramyl-tripeptide beta -1,4-N-acetylglucosaminidase
   N-Acetyl-D-glucosamine(anhydrous)N-Acetylmuramyl-tripeptide + H2O → N-Acetyl-D-glucosamine + 1,6-anhydrous-N-Acetylmuramyl-tripeptide  (cytosol)
   Genes: ML_bin_13_GM000534
   MetaNetX MNXR95544

14. Anhydrous-N-Acetylmuramyl-tripeptide amidase
   1,6-anhydrous-N-Acetylmuramyl-tripeptide + H2O → L-alanine-D-glutamate-meso-2,6-diaminoheptanedioate + 1,6-anhydrous-N-Acetylmuramate  (cytosol)
   Genes: ML_bin_13_GM001753
   MetaNetX MNXR95792

15. N-Acetyl-D-glucosamine(anhydrous)N-Acetylmuramyl-tetrapeptide amidase (periplasm)
   N-Acetyl-D-glucosamine(anhydrous)N-Acetylmuramyl-tetrapeptide + H2O → L-alanine-D-glutamate-meso-2,6-diaminoheptanedioate-D-alanine + N-Acetyl-D-glucosamine(anhydrous)N-Acetylmuramic acid  (periplasm)
   Genes: ML_bin_13_GM001753
   MetaNetX MNXR95546

16. Tetrapeptide (LalaDgluMdapDala) transport via ABC system (periplasm)
   L-alanine-D-glutamate-meso-2,6-diaminoheptanedioate-D-alanine [periplasm] + ATP [cytosol] + H2O [cytosol] → L-alanine-D-glutamate-meso-2,6-diaminoheptanedioate-D-alanine [cytosol] + ADP [cytosol] + H+ [cytosol] + Phosphate [cytosol]
   Genes: ML_bin_13_GM000714 or ML_bin_13_GM000715
   MetaNetX MNXR95050

17. Tetrapeptide L,D-carboxypeptidase
   L-alanine-D-glutamate-meso-2,6-diaminoheptanedioate-D-alanine + H2O → L-alanine-D-glutamate-meso-2,6-diaminoheptanedioate + D-Alanine  (cytosol)
   MetaNetX MNXR95049

18. GlcNAc-anhMurNAc tetrapeptide transport in via proton symport (periplasm)
   N-Acetyl-D-glucosamine(anhydrous)N-Acetylmuramyl-tetrapeptide [periplasm] + H+ [periplasm] → N-Acetyl-D-glucosamine(anhydrous)N-Acetylmuramyl-tetrapeptide [cytosol] + H+ [cytosol]
   MetaNetX MNXR95549

19. N-Acetyl-D-glucosamine(anhydrous)N-Acetylmuramyl-tetrapeptide amidase
   N-Acetyl-D-glucosamine(anhydrous)N-Acetylmuramyl-tetrapeptide + H2O → L-alanine-D-glutamate-meso-2,6-diaminoheptanedioate-D-alanine + N-Acetyl-D-glucosamine(anhydrous)N-Acetylmuramic acid  (cytosol)
   Genes: ML_bin_13_GM001753
   MetaNetX MNXR95546

20. N-Acetyl-D-glucosamine(anhydrous)N-Acetylmuramyl-tetrapeptide beta -1,4-N-acetylglucosaminidase
   N-Acetyl-D-glucosamine(anhydrous)N-Acetylmuramyl-tetrapeptide + H2O → N-Acetyl-D-glucosamine + 1,6-anhydrous-N-Acetylmuramyl-tetrapeptide  (cytosol)
   Genes: ML_bin_13_GM000534
   MetaNetX MNXR95548

21. Anhydrous-N-Acetylmuramyl-tetrapeptide amidase
   1,6-anhydrous-N-Acetylmuramyl-tetrapeptide + H2O → L-alanine-D-glutamate-meso-2,6-diaminoheptanedioate-D-alanine + 1,6-anhydrous-N-Acetylmuramate  (cytosol)
   Genes: ML_bin_13_GM001753
   MetaNetX MNXR95793

Subsystem: Murein Recycling